refData_noConstraints (opencobra/cobratoolbox): Vitamin B12 metabolism
Organism: Homo sapiens
3 reactions and 1 gene.

1. NADH:cob(III)alamine oxidoreductase (CBL2OR), EC 1.16.1.3
   H+ + NADH + 2 Aquacob(III)alamin -> 2 H2O + NAD+ + 2 Cob(II)alamin  (cytosol)
   Evidence: PMID 14633777

2. RE2493 (RE2493C), EC 2.1.1.13
   S-Adenosyl-L-methionine + Cob(II)alamin -> 4 H+ + S-Adenosyl-L-homocysteine + Methylcobalamin  (cytosol)
   Evidence: PMID 10377254

3. cob(I)alamin adenosyltransferase, mitochondrial (CBLATm), EC 2.5.1.17
   H+ + ATP + Cob(I)alamin <-> Adenosylcobalamin + triphosphate(5-)  (mitochondrion)
   Genes: MMAA
   Evidence: PMID 12438653, 14633777, 6313022
   Note: JLR (EC 2.5.1.17) IT